Generated from BioCyc Pathway/Genome Database (SMRUCC/GCModeller): allantoin degradation to ureidoglycolate II (ammonia producing)
Organism: an organism or community that the file does not name
3 reactions and 2 genes.

- (S)-(+)-allantoin + H2O => H+ + allantoate in the CCO-CYTOSOL. (S)(+)-Allantoin amidohydrolase (EC 3.5.2.5), encoded by XC_1858.
- 2 H+ + allantoate + H2O => S-ureidoglycine + ammonium + CO2 in the CCO-CYTOSOL. allantoate amidinohydrolase (decarboxylating) (EC 3.5.3.9), encoded by XC_0294.
- S-ureidoglycine + H2O => S-ureidoglycolate + ammonium in the CCO-CYTOSOL. Ureidoglycine aminohydrolase (EC 3.5.3.26), no gene assigned.